Aminobenzoate degradation in Pseudomonas putida KT2440
Subsystem of RA4 (SystemsBioinformatics/pub-data), a genome-scale metabolic model of Pseudomonas putida KT2440. It holds 18 reactions and 19 genes.

reaction | equation | compartment | EC | gene rule | PMID
R03998: anthranilyl-CoA,NADH:oxygen oxidoreductase (de-aromatizing) | 2 NADH + Oxygen + 2 H+ + Anthraniloyl-CoA <-> H2O + 2 NAD+ + 2-Amino-5-oxocyclohex-1-enecarbonyl-CoA | system | 1.14.13.40 | PP_2489 or PP_1478 or PP_1254 or PP_2994 | -
R03999: anthranilyl-CoA,NADH:oxygen oxidoreductase (de-aromatizing) | 2 NADPH + Oxygen + 2 H+ + Anthraniloyl-CoA <-> H2O + 2 NADP+ + 2-Amino-5-oxocyclohex-1-enecarbonyl-CoA | system | 1.14.13.40 | PP_2489 or PP_1478 or PP_1254 or PP_2994 | -
R04160: rxn06609 | Acceptor + (S)-4-Hydroxymandelate <-> Reduced acceptor + 4-Hydroxyphenylglyoxylate | system | 1.1.99.31 | PP_4736 | -
R05274: vanillate:oxygen oxidoreductase (demethylating) | NADH + Oxygen + H+ + Vanillate <-> H2O + NAD+ + Formaldehyde + 3,4-Dihydroxybenzoate | system | 1.14.13.82 | PP_3208 or PP_3737 or PP_1957 or PP_3736 | -
R10136: vanillate:tetrahydrofolate N-methyltransferase | Tetrahydrofolate + Vanillate <-> 3,4-Dihydroxybenzoate + 5-Methyltetrahydrofolate | system | 2.1.1.- | PP_1944 | -
R09270: syringate:tetrahydrofolate N-methyltransferase | Tetrahydrofolate + Syringic acid <-> 5-Methyltetrahydrofolate + 3-O-Methylgallate | system | 2.1.1.- | PP_1944 | -
R09271: 3-O-methylgallate:tetrahydrofolate N-methyltransferase | Tetrahydrofolate + 3-O-Methylgallate <-> 5-Methyltetrahydrofolate + Gallate | system | 2.1.1.- | PP_1944 | -
R09565: gallate:oxygen oxidoreductase | Oxygen + Gallate <-> (1E)-4-Oxobut-1-ene-1,2,4-tricarboxylate | system | 1.13.11.8, 1.13.11.57 | PP_2518 | -
R04280: 3-O-methylgallate:oxygen 4,5-oxidoreductase (decyclizing) | Oxygen + 3-O-Methylgallate <-> Methanol + 2-Pyrone-4,6-dicarboxylate | system | 1.13.11.8, 1.13.11.- | PP_2518 | -
R05590: Acylamide aminohydrolase | H2O + Benzamide <-> Ammonia + Benzoate | system | 3.5.1.4 | PP_2932 | -
R05591: Nitrile aminohydrolase | 2 H2O + Benzonitrile <-> Ammonia + Benzoate | system | 3.5.5.1 | PP_0939 or PP_4463 or PP_0382 | -
R06988: 3-(hydroxyamino)phenol hydroxymutase | 3-Hydroxyaminophenol <-> Aminohydroquinone | system | 5.4.4.3 | PP_5046 | -
R07664: (S)-2-hydroxy-2-phenylacetate:acceptor 2-oxidoreductase | FMN + (S)-Mandelate <-> Reduced FMN + alpha-Oxo-benzeneacetic acid | system | 1.1.99.31 | PP_4736 | -
R07706: nitrobenzene 1,2-dioxygenase | NADH + Oxygen + H+ + Nitrobenzene <-> NAD+ + Nitrite + Catechol | system | 1.14.12.23 | PP_0899 | -
R07832: 3-hydroxy-5-oxohexanoyl-CoA:acetate CoA-transferase | Acetyl-CoA + 3-Hydroxy-5-oxohexanoate <-> Acetate + 3-Hydroxy-5-oxohexanoyl-CoA | system | 2.8.3.8 | PP_3123 | -
R07836: rxn07627 | NADPH + Oxygen + H+ + Thiobenzamide <-> H2O + NADP+ + Thiobenzamide S-oxide | system | 1.14.13.- | PP_2805 | -
R07837: rxn07628 | NADPH + Oxygen + H+ + Thiobenzamide S-oxide <-> H2O + NADP+ + Thiobenzamide S,S-dioxide | system | 1.14.13.- | PP_2805 | -
R09284: 3-(hydroxyamino)phenol hydroxymutase | 3-Hydroxyaminophenol <-> 4-Aminocatechol | system | 5.4.4.3 | PP_5046 | -